import in Arabidopsis thaliana
Subsystem of Arnold2014_fum2_Cntl_Loopless_tpt1 (HAHerrmann/FluxSamplingCol0Fum2), a genome-scale metabolic model of Arabidopsis thaliana. It holds 8 reactions.

1. Import Pi
   3 H2O, water [cytosol] + 3 ATP [cytosol] => 3 ADP [cytosol] + 3 Orthophosphate [cytosol] + Orthophosphate [chloroplast] + 2 H+, proton [chloroplast] Closed in the default model.

2. Import NO3
   2 H2O, water + 2 ATP => 2 ADP + 2 Orthophosphate + 2 H+, proton + Nitrate  (cytosol)

3. Import SO4
   3 H2O, water + 3 ATP => 3 ADP + 3 H+, proton + 3 Orthophosphate + Sulfate  (cytosol) Closed in the default model.

Boundary reactions, chloroplast, leaves the system: Photon.

Boundary reactions, cytosol, leaves the system: CO2, carbon dioxide; H2O, water; Ammonia.

Boundary reactions, cytosol, closed by default: Hydrogen sulfide.